Metabolic pathways - Gymnodinialimonas sp. 57CJ19 (part 7 of 8)
KEGG pathway gyj01100
Organism: Gymnodinialimonas sp. 57CJ19 (Prokaryotes > Bacteria > Alphaproteobacteria > Gymnodinialimonas)
The steps and any description are KEGG's general ones. This genome's genes are matched to them by orthology.

Further reactions
Inositol 1-phosphate <=> myo-Inositol. Inositol 1-phosphate + H2O <=> myo-Inositol + Orthophosphate (R01185, EC 3.1.3.25). Catalysed by myo-inositol-1(or 4)-monophosphatase: AADW23_00160, AADW23_01435, AADW23_04675.
myo-Inositol <=> 2,4,6/3,5-Pentahydroxycyclohexanone. myo-Inositol + NAD+ <=> 2,4,6/3,5-Pentahydroxycyclohexanone + NADH + H+ (R01183, EC 1.1.1.18). Catalysed by myo-inositol 2-dehydrogenase / D-chiro-inositol 1-dehydrogenase: iolG (AADW23_00560).
2,4,6/3,5-Pentahydroxycyclohexanone <=> 3D-3,5/4-Trihydroxycyclohexane-1,2-dione. 2,4,6/3,5-Pentahydroxycyclohexanone <=> 3D-3,5/4-Trihydroxycyclohexane-1,2-dione + H2O (R02782, EC 4.2.1.44). Catalysed by inosose dehydratase: AADW23_16925.
3D-3,5/4-Trihydroxycyclohexane-1,2-dione <=> 5-Deoxy-D-glucuronate. 3D-3,5/4-Trihydroxycyclohexane-1,2-dione + H2O <=> 5-Deoxy-D-glucuronate (R08603, EC 3.7.1.22). Catalysed by 3D-(3,5/4)-trihydroxycyclohexane-1,2-dione acylhydrolase (decyclizing): iolD (AADW23_16935).
5-Deoxy-D-glucuronate <=> 2-Deoxy-5-keto-D-gluconic acid (R08503, EC 5.3.1.30). Catalysed by 5-deoxy-glucuronate isomerase: iolB (AADW23_00555), AADW23_16945.
Menaquinone <=> Menaquinol. Menaquinone + H+ + NADH <=> Menaquinol + NAD+ (R02964, EC 1.6.5.2). Catalysed by NAD(P)H dehydrogenase (quinone): wrbA (AADW23_07720).
4-Hydroxybenzoate <=> 3,4-Dihydroxybenzoate. 4-Hydroxybenzoate + Oxygen + NADPH + H+ <=> 3,4-Dihydroxybenzoate + NADP+ + H2O (R01298, EC 1.14.13.2). Catalysed by p-hydroxybenzoate 3-monooxygenase: pobA (AADW23_02265).
2-Polyprenyl-6-methoxyphenol <=> 2-Polyprenyl-6-methoxy-1,4-benzoquinone. 2-Polyprenyl-6-methoxyphenol + Oxygen <=> 2-Polyprenyl-6-methoxy-1,4-benzoquinone + H2O (R08773, EC 1.14.13.-). Catalysed by 2-octaprenyl-6-methoxyphenol hydroxylase: AADW23_04795, AADW23_18110.
2-Polyprenyl-6-methoxy-1,4-benzoquinone <=> 2-Polyprenyl-3-methyl-6-methoxy-1,4-benzoquinone. 2-Polyprenyl-6-methoxy-1,4-benzoquinone + S-Adenosyl-L-methionine <=> 2-Polyprenyl-3-methyl-6-methoxy-1,4-benzoquinone + S-Adenosyl-L-homocysteine (R08774). Catalysed by demethylmenaquinone methyltransferase / 2-methoxy-6-polyprenyl-1,4-benzoquinol methylase: ubiE.
Links Ubiquinol and Ubiquinone. 2 Ubiquinol + Oxygen + 4 H+ <=> 2 Ubiquinone + 2 H2O + 4 H+ (R11325, EC 7.1.1.7). Catalysed by cytochrome bd ubiquinol oxidase subunit I: AADW23_06335; cytochrome bd ubiquinol oxidase subunit II: AADW23_06340.
meso-2,6-Diaminoheptanedioate <=> UDP-N-acetylmuramoyl-L-alanyl-gamma-D-glutamyl-meso-2,6-diaminopimelate. ATP + UDP-N-acetylmuramoyl-L-alanyl-D-glutamate + meso-2,6-Diaminoheptanedioate <=> ADP + Orthophosphate + UDP-N-acetylmuramoyl-L-alanyl-gamma-D-glutamyl-meso-2,6-diaminopimelate (R02788, EC 6.3.2.13). Catalysed by UDP-N-acetylmuramoyl-L-alanyl-D-glutamate--2,6-diaminopimelate ligase: AADW23_15950.
UDP-N-acetylmuramoyl-L-alanyl-gamma-D-glutamyl-meso-2,6-diaminopimelate <=> UDP-N-acetylmuramoyl-L-alanyl-D-glutamyl-6-carboxy-L-lysyl-D-alanyl-D-alanine. ATP + UDP-N-acetylmuramoyl-L-alanyl-gamma-D-glutamyl-meso-2,6-diaminopimelate + D-Alanyl-D-alanine <=> ADP + Orthophosphate + UDP-N-acetylmuramoyl-L-alanyl-D-glutamyl-6-carboxy-L-lysyl-D-alanyl-D-alanine (R04617, EC 6.3.2.10). Catalysed by UDP-N-acetylmuramoyl-tripeptide--D-alanyl-D-alanine ligase: murF (AADW23_15945).
UDP-N-acetylmuramoyl-L-alanyl-D-glutamyl-6-carboxy-L-lysyl-D-alanyl-D-alanine <=> Undecaprenyl-diphospho-N-acetylmuramoyl-L-alanyl-D-glutamyl-meso-2,6-diaminopimeloyl-D-alanyl-D-alanine. UDP-N-acetylmuramoyl-L-alanyl-D-glutamyl-6-carboxy-L-lysyl-D-alanyl-D-alanine + di-trans,poly-cis-Undecaprenyl phosphate <=> UMP + Undecaprenyl-diphospho-N-acetylmuramoyl-L-alanyl-D-glutamyl-meso-2,6-diaminopimeloyl-D-alanyl-D-alanine (R05630, EC 2.7.8.13). Catalysed by phospho-N-acetylmuramoyl-pentapeptide-transferase: mraY (AADW23_15940).
Undecaprenyl-diphospho-N-acetylmuramoyl-L-alanyl-D-glutamyl-meso-2,6-diaminopimeloyl-D-alanyl-D-alanine <=> Undecaprenyl-diphospho-N-acetylmuramoyl-(N-acetylglucosamine)-L-alanyl-D-glutamyl-meso-2,6-diaminopimeloyl-D-alanyl-D-alanine. Undecaprenyl-diphospho-N-acetylmuramoyl-L-alanyl-D-glutamyl-meso-2,6-diaminopimeloyl-D-alanyl-D-alanine + UDP-N-acetyl-alpha-D-glucosamine <=> Undecaprenyl-diphospho-N-acetylmuramoyl-(N-acetylglucosamine)-L-alanyl-D-glutamyl-meso-2,6-diaminopimeloyl-D-alanyl-D-alanine + UDP (R05032, EC 2.4.1.227). Catalysed by UDP-N-acetylglucosamine--N-acetylmuramyl-(pentapeptide) pyrophosphoryl-undecaprenol N-acetylglucosamine transferase: AADW23_15920.
UDP-glucose <=> D-Glucose 1-phosphate. UDP-glucose + H2O <=> UMP + D-Glucose 1-phosphate (R00287, EC 3.6.1.9). Catalysed by nucleoside triphosphate diphosphatase: mazG.
Sucrose <=> D-Glucose + D-Fructose. Sucrose + H2O <=> D-Fructose + D-Glucose (R00801, EC 3.2.1.20). Catalysed by alpha-glucosidase: AADW23_09845, AADW23_15055.
Cellobiose <=> D-Glucose. Cellobiose + H2O <=> 2 D-Glucose (R00306, EC 3.2.1.21). Catalysed by beta-glucosidase: AADW23_15080.
Cellodextrin <=> Cellobiose. Cellodextrin + (n-2) H2O <=> (n-2) D-Glucose + Cellobiose (R02887, EC 3.2.1.21). Catalysed by beta-glucosidase: AADW23_15080.
beta-D-Glucoside <=> D-Glucose. beta-D-Glucoside + H2O <=> D-Glucose + ROH (R03527, EC 3.2.1.21). Catalysed by beta-glucosidase: AADW23_15080.
D-Glucuronolactone <=> D-Glucarate. D-Glucuronolactone + NAD+ + 2 H2O <=> D-Glucarate + NADH + H+ (R02957, EC 1.2.1.3). Catalysed by aldehyde dehydrogenase (NAD+): AADW23_02510, AADW23_06500, AADW23_06555.
2,5-Dioxopentanoate <=> 2-Oxoglutarate. 2,5-Dioxopentanoate + NAD+ + H2O <=> 2-Oxoglutarate + NADH + H+ (R11768, EC 1.2.1.-). Catalysed by alpha-ketoglutaric semialdehyde dehydrogenase: AADW23_05995.
O-Succinyl-L-homoserine <=> 2-Oxobutanoate. O-Succinyl-L-homoserine + H2O <=> 2-Oxobutanoate + Succinate + Ammonia (R00999, EC 2.5.1.48). Catalysed by cystathionine gamma-synthase: AADW23_13400.
O-Succinyl-L-homoserine <=> L-Homocysteine. O-Succinyl-L-homoserine + Hydrogen sulfide <=> L-Homocysteine + Succinate (R01288, EC 2.5.1.48, 2.5.1.-). Catalysed by cystathionine gamma-synthase: AADW23_13400; O-succinylhomoserine sulfhydrylase: metZ (AADW23_11950).
Indole-3-acetaldehyde <=> Indole-3-acetate. Indole-3-acetaldehyde + NAD+ + H2O <=> Indole-3-acetate + NADH + H+ (R02678, EC 1.2.1.3). Catalysed by aldehyde dehydrogenase (NAD+): AADW23_02510, AADW23_06500, AADW23_06555.
(Indol-3-yl)acetamide <=> Indole-3-acetate. (Indol-3-yl)acetamide + H2O <=> Indole-3-acetate + Ammonia (R03096, EC 3.5.1.4). Catalysed by amidase: AADW23_14440.
Benzoyl-CoA <=> Benzoate. ATP + Benzoate + CoA <=> AMP + Diphosphate + Benzoyl-CoA (R01422, EC 6.2.1.25). Catalysed by 4-hydroxybenzoate-CoA ligase: AADW23_12615.
4-Hydroxybenzoyl-CoA <=> 4-Hydroxybenzoate. ATP + 4-Hydroxybenzoate + CoA <=> AMP + Diphosphate + 4-Hydroxybenzoyl-CoA (R01300, EC 6.2.1.27). Catalysed by 4-hydroxybenzoate-CoA ligase: AADW23_12615.
4-Hydroxybenzoyl-CoA <=> 4-Hydroxybenzoate. 4-Hydroxybenzoyl-CoA + H2O <=> 4-Hydroxybenzoate + CoA (R01301, EC 3.1.2.23). Catalysed by 4-hydroxybenzoyl-CoA thioesterase: AADW23_06810.
Phenylacetyl-CoA <=> Phenylacetic acid. Phenylacetyl-CoA + H2O <=> Phenylacetic acid + CoA (R09840, EC 3.1.2.-). Catalysed by acyl-CoA thioesterase: paaI (AADW23_06090).
3-Oxoadipyl-CoA <=> 3-Oxoadipate. Succinyl-CoA + 3-Oxoadipate <=> Succinate + 3-Oxoadipyl-CoA (R02990, EC 2.8.3.6). Catalysed by 3-oxoadipate CoA-transferase, alpha subunit: AADW23_07945; 3-oxoadipate CoA-transferase, beta subunit: AADW23_07950.
L-Formylkynurenine <=> Formylanthranilate. L-Formylkynurenine + H2O <=> Formylanthranilate + L-Alanine (R03936, EC 3.7.1.3). Catalysed by kynureninase: kynU.
Anthranilate <=> L-Kynurenine. L-Kynurenine + H2O <=> Anthranilate + L-Alanine (R00987, EC 3.7.1.3). Catalysed by kynureninase: kynU.
3-Hydroxyanthranilate <=> Cinnavalininate. 2 3-Hydroxyanthranilate + 4 Oxygen <=> Cinnavalininate + 2 Superoxide + 2 Hydrogen peroxide + 2 H+ (R02670, EC 1.11.1.21). Catalysed by catalase-peroxidase: katG.
Nicotinate D-ribonucleotide <=> Nicotinate. Nicotinate D-ribonucleotide + Diphosphate + ADP + Orthophosphate <=> Nicotinate + 5-Phospho-alpha-D-ribose 1-diphosphate + ATP + H2O + H+ (R01724, EC 6.3.4.21). Catalysed by nicotinate phosphoribosyltransferase: pncB (AADW23_03060).
Nicotinate <=> Nicotinamide. Nicotinamide + H2O <=> Nicotinate + Ammonia (R01268, EC 3.5.1.19). Catalysed by nicotinamidase/pyrazinamidase: pncA (AADW23_03010).
Nicotinate D-ribonucleotide <=> Deamino-NAD+. Deamino-NAD+ + H2O <=> AMP + Nicotinate D-ribonucleotide (R03004, EC 3.6.1.22, 3.6.1.9). Catalysed by NAD+ diphosphatase: nudC (AADW23_01770); nucleoside triphosphate diphosphatase: mazG.
Nicotinate D-ribonucleotide <=> Nicotinate D-ribonucleoside. Nicotinate D-ribonucleotide + H2O <=> Nicotinate D-ribonucleoside + Orthophosphate (R03346, EC 3.1.3.5). Catalysed by 5'/3'-nucleotidase: surE; 5'-nucleotidase / UDP-sugar diphosphatase: AADW23_10055.
Nicotinate D-ribonucleoside <=> Nicotinate. Nicotinate D-ribonucleoside + Orthophosphate <=> Nicotinate + alpha-D-Ribose 1-phosphate + H+ (R02295, EC 2.4.2.1). Catalysed by purine-nucleoside phosphorylase: deoD.
NAD+ <=> NADP+. ATP + NAD+ <=> ADP + NADP+ (R00104, EC 2.7.1.23). Catalysed by NAD+ kinase: AADW23_09915.
NAD+ <=> NADP+. NADPH + NAD+ + H+ <=> NADP+ + NADH + H+ (R13176, EC 7.1.1.1). Catalysed by proton-translocating NAD(P)+ transhydrogenase subunit alpha: AADW23_17370; proton-translocating NAD(P)+ transhydrogenase subunit beta: AADW23_17365.
dGDP <=> dGTP. dGTP + Pyruvate <=> dGDP + Phosphoenolpyruvate (R01858, EC 2.7.1.40). Catalysed by pyruvate kinase: pyk.
dGDP <=> dGMP. ATP + dGMP <=> ADP + dGDP (R02090, EC 2.7.4.8). Catalysed by guanylate kinase: gmk.
dCDP <=> dCMP. ATP + dCMP <=> ADP + dCDP (R01665, EC 2.7.4.25). Catalysed by CMP/dCMP kinase: AADW23_06300.
L-Alanine <=> Pyruvate. L-Alanine + NAD+ + H2O <=> Pyruvate + Ammonia + NADH + H+ (R00396, EC 1.4.1.1). Catalysed by alanine dehydrogenase: ald (AADW23_04980).
L-Alanine <=> D-Alanine (R00401, EC 5.1.1.1). Catalysed by alanine racemase: alr (AADW23_11460).
2,3-Dihydroxytoluene <=> 2-Hydroxy-6-keto-2,4-heptadienoate. 2,3-Dihydroxytoluene + Oxygen <=> 2-Hydroxy-6-keto-2,4-heptadienoate (R04089, EC 1.13.11.2). Catalysed by catechol 2,3-dioxygenase: AADW23_01045.
Formate <=> CO2. Formate + NAD+ <=> H+ + CO2 + NADH (R00519, EC 1.17.1.9). Catalysed by formate dehydrogenase major subunit: fdhF (AADW23_14570); formate dehydrogenase iron-sulfur subunit: AADW23_14575; formate dehydrogenase subunit delta: AADW23_14560; formate dehydrogenase subunit gamma: AADW23_14580.
4-Guanidinobutanamide <=> 4-Guanidinobutanoate. 4-Guanidinobutanamide + H2O <=> 4-Guanidinobutanoate + Ammonia (R03180, EC 3.5.1.4). Catalysed by amidase: AADW23_14440.
4-Guanidinobutanoate <=> 4-Aminobutanoate. L-Arginine + 4-Aminobutanoate <=> L-Ornithine + 4-Guanidinobutanoate (R01989, EC 2.1.4.1). Catalysed by glycine amidinotransferase: AADW23_03030.
D-Arginine <=> 5-Guanidino-2-oxopentanoate. D-Arginine + 2-Oxo acid <=> 5-Guanidino-2-oxopentanoate + D-Amino acid (R02924, EC 2.6.1.21). Catalysed by D-alanine transaminase: AADW23_04440.
L-Arginine <=> 5-Guanidino-2-oxopentanoate. L-Arginine + Pyruvate <=> 5-Guanidino-2-oxopentanoate + L-Alanine (R08197, EC 2.6.1.84). Catalysed by arginine:pyruvate transaminase: AADW23_15030.
L-Arginine <=> Octopine. Octopine + H2O + Acceptor <=> L-Arginine + Pyruvate + Reduced acceptor (R12707). Catalysed by octopine oxidase subunit A: AADW23_08985; octopine oxidase subunit B: AADW23_08995.
Indole <=> L-Tryptophan. L-Serine + Indole <=> L-Tryptophan + H2O (R00674, EC 4.2.1.20). Catalysed by tryptophan synthase alpha chain: trpA, AADW23_08875; tryptophan synthase beta chain: trpB.
Pyridoxal phosphate <=> Pyridoxamine phosphate. Pyridoxamine phosphate + H2O + Oxygen <=> Pyridoxal phosphate + Ammonia + Hydrogen peroxide (R00277, EC 1.4.3.5). Catalysed by pyridoxamine 5'-phosphate oxidase: pdxH.
D-Glucono-1,5-lactone <=> beta-D-Glucose. beta-D-Glucose + NAD+ <=> D-Glucono-1,5-lactone + NADH + H+ (R01520, EC 1.1.1.47). Catalysed by glucose 1-dehydrogenase: AADW23_10340.
D-Glucono-1,5-lactone <=> beta-D-Glucose. beta-D-Glucose + NADP+ <=> D-Glucono-1,5-lactone + NADPH + H+ (R01521, EC 1.1.1.47). Catalysed by glucose 1-dehydrogenase: AADW23_10340.
O-Phospho-L-serine <=> L-Cysteine. O-Phospho-L-serine + Hydrogen sulfide <=> L-Cysteine + Orthophosphate (R07274, EC 2.5.1.47). Catalysed by cysteine synthase: AADW23_14855.
Tryptamine <=> Indole-3-acetaldehyde. Tryptamine + H2O + Oxygen <=> Indole-3-acetaldehyde + Ammonia + Hydrogen peroxide (R02173, EC 1.4.3.4). Catalysed by monoamine oxidase: AADW23_17255.
3-[(3aS,4S,7aS)-7a-Methyl-1,5-dioxo-octahydro-1H-inden-4-yl]propanoate <=> 3-[(3aS,4S,7aS)-7a-Methyl-1,5-dioxo-octahydro-1H-inden-4-yl]propanoyl-CoA. ATP + 3-[(3aS,4S,7aS)-7a-Methyl-1,5-dioxo-octahydro-1H-inden-4-yl]propanoate + CoA <=> AMP + Diphosphate + 3-[(3aS,4S,7aS)-7a-Methyl-1,5-dioxo-octahydro-1H-inden-4-yl]propanoyl-CoA (R10769, EC 6.2.1.41). Catalysed by HIP---CoA ligase: AADW23_16360.
Thymine <=> Thymidine. Thymidine + Orthophosphate <=> Thymine + 2-Deoxy-D-ribose 1-phosphate (R01570, EC 2.4.2.4). Catalysed by thymidine phosphorylase: AADW23_09935.
Thymidine <=> dTMP. ATP + Thymidine <=> ADP + dTMP (R01567, EC 2.7.1.21). Catalysed by thymidine kinase: AADW23_17555.
dTTP <=> dTMP. dTTP + H2O <=> dTMP + Diphosphate (R11323, EC 3.6.1.9, 3.6.1.-). Catalysed by nucleoside triphosphate diphosphatase: mazG; nucleoside triphosphate pyrophosphatase: AADW23_03610, AADW23_10635.
Thymidine <=> dTMP. dTMP + H2O <=> Thymidine + Orthophosphate (R01569, EC 3.1.3.5, 3.1.3.89). Catalysed by 5'/3'-nucleotidase: surE; 5'-nucleotidase: AADW23_02765; 5'-nucleotidase / UDP-sugar diphosphatase: AADW23_10055.
3-Hydroxypimeloyl-CoA <=> 3-Oxopimeloyl-CoA. 3-Hydroxypimeloyl-CoA + NAD+ <=> 3-Oxopimeloyl-CoA + NADH + H+ (R05305, EC 1.1.1.35). Catalysed by 3-hydroxyacyl-CoA dehydrogenase / enoyl-CoA hydratase / 3-hydroxybutyryl-CoA epimerase: AADW23_09975; 3-hydroxyacyl-CoA dehydrogenase: AADW23_12660.
3-Oxopimeloyl-CoA <=> Glutaryl-CoA. 3-Oxopimeloyl-CoA + CoA <=> Glutaryl-CoA + Acetyl-CoA (R05586, EC 2.3.1.16). Catalysed by acetyl-CoA acyltransferase: AADW23_16380, AADW23_16430.
Biotin <=> Biotinyl-5'-AMP. ATP + Biotin <=> Diphosphate + Biotinyl-5'-AMP (R01074, EC 6.3.4.15). Catalysed by BirA family transcriptional regulator, biotin operon repressor / biotin---[acetyl-CoA-carboxylase] ligase: AADW23_18345.
Biotinyl-5'-AMP <=> Holo-[carboxylase]. Biotinyl-5'-AMP + Apo-[carboxylase] <=> AMP + Holo-[carboxylase] (R05145, EC 6.3.4.15). Catalysed by BirA family transcriptional regulator, biotin operon repressor / biotin---[acetyl-CoA-carboxylase] ligase: AADW23_18345.
(S)-Ureidoglycine <=> (S)-Ureidoglycolate. (S)-Ureidoglycine + H2O <=> (S)-Ureidoglycolate + Ammonia (R05554, EC 3.5.3.26). Catalysed by (S)-ureidoglycine aminohydrolase: AADW23_13095.
(S)-Ureidoglycolate <=> Urea. (S)-Ureidoglycolate <=> Glyoxylate + Urea (R00776, EC 4.3.2.3). Catalysed by ureidoglycolate lyase: AADW23_00605, AADW23_13050.
Urea-1-carboxylate <=> CO2. Urea-1-carboxylate + H2O <=> 2 CO2 + 2 Ammonia (R00005, EC 3.5.1.54). Catalysed by allophanate hydrolase: AADW23_16130.
Urea <=> HCO3-. Urea + 2 H2O <=> HCO3- + 2 Ammonia (R13420, EC 3.5.1.5). Catalysed by urease subunit alpha: ureC (AADW23_07975), AADW23_09070; urease subunit beta: AADW23_07980, AADW23_09065; urease subunit gamma: AADW23_07990, AADW23_09060.
HCO3- <=> CO2. HCO3- + H+ <=> CO2 + H2O (R10092, EC 4.2.1.1). Catalysed by carbonic anhydrase: AADW23_03410; carbonic anhydrase: AADW23_13870.
Maltose <=> D-Glucose. Maltose + H2O <=> 2 D-Glucose (R00028, EC 3.2.1.20). Catalysed by alpha-glucosidase: AADW23_09845, AADW23_15055.
S-Adenosyl-L-homocysteine <=> S-Inosyl-L-homocysteine. S-Adenosyl-L-homocysteine + H2O <=> S-Inosyl-L-homocysteine + Ammonia (R00193, EC 3.5.4.28). Catalysed by 5-methylthioadenosine/S-adenosylhomocysteine deaminase: AADW23_17120.
4a-Hydroxytetrahydrobiopterin <=> Dihydrobiopterin. 4a-Hydroxytetrahydrobiopterin <=> Dihydrobiopterin + H2O (R04734, EC 4.2.1.96). Catalysed by 4a-hydroxytetrahydrobiopterin dehydratase: AADW23_04875.
L-Ornithine <=> L-Proline. L-Ornithine <=> L-Proline + Ammonia (R00671, EC 4.3.1.12). Catalysed by ornithine cyclodeaminase: AADW23_08950.
Naringenin <=> Naringenin 7-O-beta-D-glucoside. Naringenin 7-O-beta-D-glucoside + H2O <=> Naringenin + beta-D-Glucose (R13081, EC 3.2.1.21). Catalysed by beta-glucosidase: AADW23_15080.
N-Acetylneuraminate <=> N-Acetyl-D-mannosamine. N-Acetylneuraminate <=> N-Acetyl-D-mannosamine + Pyruvate (R01811, EC 4.1.3.3). Catalysed by N-acetylneuraminate lyase: AADW23_10410.
Tyramine <=> 4-Hydroxyphenylacetaldehyde. Tyramine + H2O + Oxygen <=> 4-Hydroxyphenylacetaldehyde + Ammonia + Hydrogen peroxide (R02382, EC 1.4.3.4). Catalysed by monoamine oxidase: AADW23_17255.
(2R)-3-Sulfolactate <=> 3-Sulfopyruvate. (2R)-3-Sulfolactate + NADP+ <=> 3-Sulfopyruvate + NADPH + H+ (R07137, EC 1.1.1.338). Catalysed by (2R)-3-sulfolactate dehydrogenase (NADP+): AADW23_12735.
(S)-4-Hydroxymandelonitrile <=> Dhurrin. Dhurrin + H2O <=> (S)-4-Hydroxymandelonitrile + beta-D-Glucose (R10035, EC 3.2.1.21). Catalysed by beta-glucosidase: AADW23_15080.
Reduced FMN <=> FMN. Reduced FMN + NADP+ <=> FMN + NADPH + H+ (R05706, EC 1.5.1.39). Catalysed by FMN reductase [NAD(P)H]: AADW23_02215.
2-Hydroxyhepta-2,4-dienedioate <=> 2,4-Dihydroxyhept-2-enedioate. 2-Hydroxyhepta-2,4-dienedioate + H2O <=> 2,4-Dihydroxyhept-2-enedioate (R06897, EC 4.2.1.-). Catalysed by 2-oxo-hept-3-ene-1,7-dioate hydratase: hpaH (AADW23_08140).
2-Oxohept-3-enedioate <=> 2,4-Dihydroxyhept-2-enedioate. 2-Oxohept-3-enedioate + H2O <=> 2,4-Dihydroxyhept-2-enedioate (R04132, EC 4.2.1.-). Catalysed by 2-oxo-hept-3-ene-1,7-dioate hydratase: hpaH.
S-(Hydroxymethyl)glutathione <=> S-Formylglutathione. S-(Hydroxymethyl)glutathione + NAD+ <=> S-Formylglutathione + NADH + H+ (R06983, EC 1.1.1.284). Catalysed by S-(hydroxymethyl)glutathione dehydrogenase / alcohol dehydrogenase: AADW23_05955, AADW23_17190.
S-Formylglutathione <=> Formate. S-Formylglutathione + H2O <=> Formate + Glutathione (R00527, EC 3.1.2.12). Catalysed by S-formylglutathione hydrolase: fghA (AADW23_03170), fghA (AADW23_05950).
N-Methyl-L-glutamate <=> Formaldehyde. N-Methyl-L-glutamate + Acceptor + H2O <=> L-Glutamate + Formaldehyde + Reduced acceptor (R00609, EC 1.5.99.5). Catalysed by methylglutamate dehydrogenase subunit A: AADW23_08375; methylglutamate dehydrogenase subunit B: AADW23_08370; methylglutamate dehydrogenase subunit C: AADW23_08365; methylglutamate dehydrogenase subunit D: AADW23_08360.
D-Galacturonate <=> D-Galactaro-1,5-lactone. D-Galacturonate + NAD+ <=> D-Galactaro-1,5-lactone + NADH + H+ (R10841, EC 1.1.1.203). Catalysed by uronate dehydrogenase: AADW23_08150.
Molybdoenzyme molybdenum cofactor <=> Guanylyl molybdenum cofactor. Molybdoenzyme molybdenum cofactor + GTP <=> Guanylyl molybdenum cofactor + Diphosphate (R11581, EC 2.7.7.77). Catalysed by molybdenum cofactor guanylyltransferase: mobA (AADW23_05000).
Dopamine <=> 3,4-Dihydroxyphenylacetaldehyde. Dopamine + H2O + Oxygen <=> 3,4-Dihydroxyphenylacetaldehyde + Ammonia + Hydrogen peroxide (R04300, EC 1.4.3.4). Catalysed by monoamine oxidase: AADW23_17255.
3-Methoxytyramine <=> 3-Methoxy-4-hydroxyphenylacetaldehyde. 3-Methoxytyramine + H2O + Oxygen <=> 3-Methoxy-4-hydroxyphenylacetaldehyde + Hydrogen peroxide + Ammonia (R04890, EC 1.4.3.4). Catalysed by monoamine oxidase: AADW23_17255.
5-Oxoproline <=> L-Glutamate. ATP + 5-Oxoproline + 2 H2O <=> ADP + Orthophosphate + L-Glutamate (R00251, EC 3.5.2.9). Catalysed by 5-oxoprolinase (ATP-hydrolysing) subunit A: AADW23_16120.
Propanoate <=> Propanoyl-CoA. ATP + Propanoate + CoA <=> AMP + Diphosphate + Propanoyl-CoA (R00925, EC 6.2.1.1, 6.2.1.17). Catalysed by acetyl-CoA synthetase: acs, AADW23_17380; propionyl-CoA synthetase: AADW23_13355.
Propanoate <=> Propanoyl-CoA. Acetyl-CoA + Propanoate <=> Acetate + Propanoyl-CoA (R00928, EC 2.8.3.1). Catalysed by propionate CoA-transferase: AADW23_02155.
myo-Inositol 4-phosphate <=> myo-Inositol. myo-Inositol 4-phosphate + H2O <=> myo-Inositol + Orthophosphate (R01186, EC 3.1.3.25). Catalysed by myo-inositol-1(or 4)-monophosphatase: AADW23_00160, AADW23_01435, AADW23_04675.
4-Aminobutyraldehyde <=> 4-Aminobutanoate. 4-Aminobutyraldehyde + NADP+ + H2O <=> 4-Aminobutanoate + NADPH + H+ (R01986, EC 1.2.1.3). Catalysed by aldehyde dehydrogenase (NAD+): AADW23_02510, AADW23_06500, AADW23_06555.
4-Aminobutyraldehyde <=> 4-Aminobutanoate. 4-Aminobutyraldehyde + NAD+ + H2O <=> 4-Aminobutanoate + NADH + H+ (R02549, EC 1.2.1.3). Catalysed by aldehyde dehydrogenase (NAD+): AADW23_02510, AADW23_06500, AADW23_06555.
L-Noradrenaline <=> 3,4-Dihydroxymandelaldehyde. L-Noradrenaline + H2O + Oxygen <=> 3,4-Dihydroxymandelaldehyde + Ammonia + Hydrogen peroxide (R02532, EC 1.4.3.4). Catalysed by monoamine oxidase: AADW23_17255.
3,4-Dihydroxymandelaldehyde <=> L-Adrenaline. L-Adrenaline + H2O + Oxygen <=> 3,4-Dihydroxymandelaldehyde + Methylamine + Hydrogen peroxide (R02919, EC 1.4.3.4). Catalysed by monoamine oxidase: AADW23_17255.
L-Metanephrine <=> 3-Methoxy-4-hydroxyphenylglycolaldehyde. L-Metanephrine + H2O + Oxygen <=> 3-Methoxy-4-hydroxyphenylglycolaldehyde + Hydrogen peroxide + Methylamine (R04894, EC 1.4.3.4). Catalysed by monoamine oxidase: AADW23_17255.
3,4-Dihydroxymandelaldehyde <=> 3,4-Dihydroxyphenylethyleneglycol. 3,4-Dihydroxyphenylethyleneglycol + NAD+ <=> 3,4-Dihydroxymandelaldehyde + NADH + H+ (R04880, EC 1.1.1.1). Catalysed by S-(hydroxymethyl)glutathione dehydrogenase / alcohol dehydrogenase: AADW23_05955, AADW23_17190.
L-Normetanephrine <=> 3-Methoxy-4-hydroxyphenylglycolaldehyde. L-Normetanephrine + H2O + Oxygen <=> 3-Methoxy-4-hydroxyphenylglycolaldehyde + Ammonia + Hydrogen peroxide (R04893, EC 1.4.3.4). Catalysed by monoamine oxidase: AADW23_17255.
Creatine <=> Sarcosine. Creatine + H2O <=> Sarcosine + Urea (R01566, EC 3.5.3.3). Catalysed by creatinase: AADW23_09255.
N-Methylhydantoin <=> N-Carbamoylsarcosine. ATP + N-Methylhydantoin + 2 H2O <=> ADP + Orthophosphate + N-Carbamoylsarcosine (R03187, EC 3.5.2.14). Catalysed by N-methylhydantoinase A: AADW23_01475; N-methylhydantoinase B: AADW23_01480.
L-Glutamate 5-semialdehyde <=> L-Glutamate. L-Glutamate 5-semialdehyde + NAD+ + H2O <=> L-Glutamate + NADH + H+ (R00245, EC 1.2.1.88). Catalysed by RHH-type transcriptional regulator, proline utilization regulon repressor / proline dehydrogenase / delta 1-pyrroline-5-carboxylate dehydrogenase: putA.
3'-Phosphoadenylyl sulfate <=> Adenylyl sulfate. 3'-Phosphoadenylyl sulfate + H2O <=> Adenylyl sulfate + Orthophosphate (R00508, EC 3.1.3.7). Catalysed by 3'(2'), 5'-bisphosphate nucleotidase: cysQ (AADW23_03700).
Galactitol <=> D-Tagatose. Galactitol + NAD+ <=> D-Tagatose + NADH + H+ (R02928, EC 1.1.1.16). Catalysed by galactitol 2-dehydrogenase / sorbitol dehydrogenase: AADW23_10530.
D-Galactose <=> D-Galactono-1,4-lactone. D-Galactose + NAD+ <=> D-Galactono-1,4-lactone + NADH + H+ (R01094, EC 1.1.1.48). Catalysed by galactose dehydrogenase: AADW23_01580.
D-Galactose <=> D-Galactono-1,4-lactone. D-Galactose + NADP+ <=> D-Galactono-1,4-lactone + NADPH + H+ (R01097, EC 1.1.1.120, 1.1.1.48). Catalysed by galactose dehydrogenase: AADW23_01580.
Raffinose <=> Sucrose. Raffinose + H2O <=> D-Galactose + Sucrose (R01103, EC 3.2.1.22). Catalysed by alpha-galactosidase: AADW23_01585.
Melibiose <=> D-Glucose. Melibiose + H2O <=> D-Galactose + D-Glucose (R01101, EC 3.2.1.22). Catalysed by alpha-galactosidase: AADW23_01585.
D-Gal alpha 1->6D-Gal alpha 1->6D-Glucose <=> D-Galactose. D-Gal alpha 1->6D-Gal alpha 1->6D-Glucose + H2O <=> D-Galactose + Melibiose (R05549, EC 3.2.1.22). Catalysed by alpha-galactosidase: AADW23_01585.
Raffinose <=> Stachyose. Stachyose + H2O <=> Raffinose + D-Galactose (R03634, EC 3.2.1.22). Catalysed by alpha-galactosidase: AADW23_01585.
sn-Glycerol 3-phosphate <=> Glycerone phosphate. sn-Glycerol 3-phosphate + NAD+ <=> Glycerone phosphate + NADH + H+ (R00842, EC 1.1.1.94). Catalysed by glycerol-3-phosphate dehydrogenase (NAD(P)+): AADW23_02810.
sn-Glycerol 3-phosphate <=> Glycerone phosphate. sn-Glycerol 3-phosphate + NADP+ <=> Glycerone phosphate + NADPH + H+ (R00844, EC 1.1.1.94). Catalysed by glycerol-3-phosphate dehydrogenase (NAD(P)+): AADW23_02810.
sn-Glycerol 3-phosphate <=> Glycerol. ATP + Glycerol <=> ADP + sn-Glycerol 3-phosphate (R00847, EC 2.7.1.30). Catalysed by glycerol kinase: glpK (AADW23_07355).
sn-Glycerol 3-phosphate <=> Glycerone phosphate. sn-Glycerol 3-phosphate + FAD <=> Glycerone phosphate + FADH2 (R00848, EC 1.1.5.3). Catalysed by glycerol-3-phosphate dehydrogenase: glpD (AADW23_07350).
sn-Glycerol 3-phosphate <=> 1-Acyl-sn-glycerol 3-phosphate. Acyl phosphate + sn-Glycerol 3-phosphate <=> 1-Acyl-sn-glycerol 3-phosphate + Orthophosphate (R12241, EC 2.3.1.275). Catalysed by acyl phosphate:glycerol-3-phosphate acyltransferase: plsY (AADW23_01975).
N-Acetyl-D-glucosamine 6-phosphate <=> D-Glucosamine 6-phosphate. N-Acetyl-D-glucosamine 6-phosphate + H2O <=> D-Glucosamine 6-phosphate + Acetate (R02059, EC 3.5.1.25). Catalysed by N-acetylglucosamine-6-phosphate deacetylase: nagA (AADW23_06625), AADW23_10335, nagA (AADW23_17950).
N-Acetyl-D-glucosamine 6-phosphate <=> N-Acetyl-D-mannosamine 6-phosphate (R02087, EC 5.1.3.9). Catalysed by N-acylglucosamine-6-phosphate 2-epimerase: AADW23_17965; N-acetylmannosamine-6-phosphate 2-epimerase / N-acetylmannosamine kinase: AADW23_10315.
N-Acetyl-D-glucosamine 6-phosphate <=> N-Acetylmuramic acid 6-phosphate. (R)-Lactate + N-Acetyl-D-glucosamine 6-phosphate <=> N-Acetylmuramic acid 6-phosphate + H2O (R08555, EC 4.2.1.126). Catalysed by N-acetylmuramic acid 6-phosphate etherase: murQ (AADW23_01400).
Lactosylceramide <=> Globotriaosylceramide. H2O + Globotriaosylceramide <=> D-Galactose + Lactosylceramide (R05961, EC 3.2.1.22). Catalysed by alpha-galactosidase: AADW23_01585.
CDP-diacylglycerol <=> Phosphatidylglycerophosphate. CDP-diacylglycerol + sn-Glycerol 3-phosphate <=> CMP + Phosphatidylglycerophosphate (R01801, EC 2.7.8.5). Catalysed by CDP-diacylglycerol---glycerol-3-phosphate 3-phosphatidyltransferase: pgsA (AADW23_02035).
Phosphatidylglycerophosphate <=> Phosphatidylglycerol. Phosphatidylglycerophosphate + H2O <=> Phosphatidylglycerol + Orthophosphate (R02029, EC 3.1.3.27). Catalysed by phosphatidylglycerophosphatase A: AADW23_13170.
Cardiolipin <=> Phosphatidylglycerol. 2 Phosphatidylglycerol <=> Cardiolipin + Glycerol (R07390, EC 2.7.8.-). Catalysed by cardiolipin synthase A/B: cls (AADW23_06845).
Cardiolipin <=> Phosphatidylglycerol. Phosphatidylglycerol + Phosphatidylethanolamine <=> Cardiolipin + Ethanolamine (R11062, EC 2.7.8.-). Catalysed by cardiolipin synthase C: AADW23_09110.
D-Glucose 6-phosphate <=> D-Glucose. ATP + D-Glucose <=> ADP + D-Glucose 6-phosphate (R00299, EC 2.7.1.2). Catalysed by glucokinase: AADW23_15085.
D-Glucose 6-phosphate <=> D-Fructose 6-phosphate (R00771, EC 5.3.1.9). Catalysed by glucose-6-phosphate isomerase: pgi.
D-Ornithine <=> 5-Amino-2-oxopentanoic acid. D-Ornithine + 2-Oxo acid <=> 5-Amino-2-oxopentanoic acid + D-Amino acid (R02459, EC 2.6.1.21). Catalysed by D-alanine transaminase: AADW23_04440.
Glutathione <=> Cys-Gly. Glutathione + H2O <=> Cys-Gly + L-Glutamate (R00494, EC 3.4.19.13). Catalysed by gamma-glutamyltranspeptidase / glutathione hydrolase: AADW23_02665.
Cys-Gly <=> Glycine + L-Cysteine. Cys-Gly + H2O <=> L-Cysteine + Glycine (R00899, EC 3.4.11.1, 3.4.11.2). Catalysed by leucyl aminopeptidase: AADW23_03400, AADW23_11755; aminopeptidase N: pepN (AADW23_12040).
Glutathione <=> (5-L-Glutamyl)-L-amino acid. Glutathione + L-Amino acid <=> Cys-Gly + (5-L-Glutamyl)-L-amino acid (R01262, EC 2.3.2.2). Catalysed by gamma-glutamyltranspeptidase / glutathione hydrolase: AADW23_02665.
Glutathione <=> R-S-Glutathione. RX + Glutathione <=> Halide + R-S-Glutathione (R03522, EC 2.5.1.18). Catalysed by glutathione S-transferase: AADW23_00990, AADW23_03935, AADW23_10000, AADW23_10085, AADW23_10120, AADW23_16575, AADW23_18500.
R-S-Glutathione <=> R-S-Cysteinylglycine. R-S-Glutathione + H2O <=> R-S-Cysteinylglycine + L-Glutamate (R03916, EC 2.3.2.2). Catalysed by gamma-glutamyltranspeptidase / glutathione hydrolase: AADW23_02665.
R-S-Cysteinylglycine <=> S-Substituted L-cysteine. R-S-Cysteinylglycine + H2O <=> S-Substituted L-cysteine + Glycine (R04951, EC 3.4.11.1, 3.4.11.2). Catalysed by leucyl aminopeptidase: AADW23_03400, AADW23_11755; aminopeptidase N: pepN.
Glutathione disulfide <=> Glutathione. 2 Glutathione + NADP+ <=> Glutathione disulfide + NADPH + H+ (R00115, EC 1.8.1.7). Catalysed by glutathione reductase (NADPH): gorA (AADW23_09560).
Glutathione <=> 5-Oxoproline + Cys-Gly. Glutathione <=> Cys-Gly + 5-Oxoproline (R11861, EC 4.3.2.7). Catalysed by glutathione-specific gamma-glutamylcyclotransferase: AADW23_00100.
Glutathione disulfide <=> Glutathione. 2 Glutathione + ROOH <=> Glutathione disulfide + H2O + ROH (R12578, EC 1.11.1.27). Catalysed by glutaredoxin/glutathione-dependent peroxiredoxin: AADW23_04885.
(2S)-2,3-Dihydroxypropane-1-sulfonate <=> 2-Oxo-3-hydroxypropane-1-sulfonate. (2S)-2,3-Dihydroxypropane-1-sulfonate + NADP+ <=> 2-Oxo-3-hydroxypropane-1-sulfonate + NADPH + H+ (R13574, EC 1.1.1.-). Catalysed by (S)-2,3-Dihydroxypropane-1-sulfonate 2-dehydrogenase: AADW23_16980.
2-Oxo-3-hydroxypropane-1-sulfonate <=> (R)-2,3-Dihydroxypropane-1-sulfonate. 2-Oxo-3-hydroxypropane-1-sulfonate + NADH + H+ <=> (R)-2,3-Dihydroxypropane-1-sulfonate + NAD+ (R13575, EC 1.1.1.-). Catalysed by (R)-2,3-Dihydroxypropane-1-sulfonate 2-dehydrogenase: AADW23_16975.
(R)-2,3-Dihydroxypropane-1-sulfonate <=> (2R)-3-Sulfolactate. (R)-2,3-Dihydroxypropane-1-sulfonate + 2 NAD+ + H2O <=> (2R)-3-Sulfolactate + 2 NADH + 2 H+ (R09545, EC 1.1.1.308). Catalysed by sulfopropanediol 3-dehydrogenase: hisD (AADW23_16985).
Nitroalkane <=> Nitrite. Ethylnitronate + Oxygen + Reduced FMN <=> Acetaldehyde + Nitrite + FMN + H2O (R00025, EC 1.13.12.16). Catalysed by nitronate monooxygenase: AADW23_16155.
Peptide <=> L-Proline. Peptide + H2O <=> L-Proline + Peptide (R00135, EC 3.4.11.5). Catalysed by proline iminopeptidase: pip (AADW23_04055).
